2-Acyl-sn-glycero-3-phosphoglycerol (N-C18:0) metabolism (SMP0701070)

Organism: Roseburia inulinivorans DSM 16841
Category: Metabolite Pathway / Metabolic
Propagated by homology from SMP0653541

Description:
The metabolism of 1-Acyl-sn-glycero-3-phosphoethanolamine compounds represents a tightly coordinated sequence of biosynthetic and degradative processes that connect lipid metabolism with central carbon pathways such as glycolysis. The pathway typically begins with the formation of glycerol 3-phosphate, generated through the NADPH-dependent reduction of dihydroxyacetone phosphate (DHAP) by glycerol-3-phosphate dehydrogenase, linking the lipid pathway to glycolytic intermediates. This glycerol 3-phosphate then serves as a foundational scaffold for phospholipid biosynthesis. In the first acylation step, glycerol-3-phosphate acyltransferase transfers an acyl group from a corresponding acyl-CoA (such as lauroyl-, myristoyl-, or palmitoyl-CoA) to the sn-1 position, producing a lysophosphatidic acid (LysoPA) species. A second acyl chain, typically unsaturated, is added at the sn-2 position by 1-acylglycerol-3-phosphate O-acyltransferase, forming a fully acylated phosphatidic acid (PA). This PA is then activated by CDP-diglyceride synthetase using cytidine triphosphate (CTP) to yield CDP-diacylglycerol (CDP-DG), a key intermediate in the biosynthesis of phospholipids. Through the action of phosphatidylserine synthase, L-serine is incorporated to form phosphatidylserine (PS), which is subsequently decarboxylated by phosphatidylserine decarboxylase to produce phosphatidylethanolamine (PE). This PE can then undergo N-acylation of its ethanolamine headgroup, catalyzed by phospholipase A1, which transfers an additional acyl group (often saturated) from an acyl-CoA to form 1-Acyl-sn-glycero-3-phosphoethanolamine (N-acyl-PE). At this point, the N-acyl-PE molecule may function as a membrane-associated signaling or structural lipid. However, it can also be routed back into central metabolism. Glycerophosphoryl diester phosphodiesterase hydrolyzes the compound to yield 1-acyl-sn-glycerol 3-phosphate, ethanolamine, and a proton. The liberated ethanolamine is further catabolized by ethanolamine ammonia-lyase, which converts it into acetaldehyde and ammonia. Acetaldehyde is then oxidized by acetaldehyde dehydrogenase in the presence of NAD⁺ and Coenzyme A to form acetyl-CoA, a core metabolic intermediate that feeds directly into the TCA cycle or glycolysis via the acetyl-CoA.